One subsystem of AGORA 1.03 Bacillus subtilis str. 168, a genome-scale metabolic model of Bacillus subtilis str. 168: 24 reactions and 17 genes.

reaction | equation | compartment | EC | gene rule | PMID
Carbamoyl-Phosphate Synthase (Glutamine-Hydrolysing) | 2 ATP + L-glutamine + H2O + Bicarbonate => 2 ADP + Carbamoyl phosphate + L-glutamate(1-) + 2 H+ + phosphate | cytosol | 6.3.5.5 | 224308.1.peg.1124 or 224308.1.peg.1125 or 224308.1.peg.1553 or 224308.1.peg.1554 | -
aspartate carbamoyltransferase | L-aspartate(1-) + Carbamoyl phosphate => N-Carbamoyl-L-aspartate + H+ + phosphate | cytosol | 2.1.3.2 | 224308.1.peg.1551 | -
Dihydroorotase | (S)-dihydroorotate + H2O <=> N-Carbamoyl-L-aspartate + H+ | cytosol | 3.5.2.3 | 224308.1.peg.1552 | -
CTP Synthase (Glutamine) | ATP + L-glutamine + H2O + UTP => ADP + CTP + L-glutamate(1-) + 2 H+ + phosphate | cytosol | 6.3.4.2 | 224308.1.peg.3722 | -
dihydoorotic acid dehydrogenase (quinone8) | (S)-dihydroorotate + Ubiquinone-8 => Orotate + Ubiquinol-8 | cytosol | - | 224308.1.peg.1555 or 224308.1.peg.1556 | -
Orotidine-5-phosphate pyrophosphate phosphoribosyltransferase | Orotate + 5-Phospho-alpha-D-ribose 1-diphosphate => Orotidine 5-phosphate + Diphosphate | cytosol | - | 224308.1.peg.1558 | -
Orotidine-5-Phosphate Decarboxylase | H+ + Orotidine 5-phosphate => CO2 + UMP | cytosol | 4.1.1.23 | 224308.1.peg.1557 | -
dihydroorotic acid (menaquinone-8) | (S)-dihydroorotate + Menaquinone 8 => Menaquinol 8 + Orotate | cytosol | - | 224308.1.peg.1555 or 224308.1.peg.1556 | -
thymidine kinase GTPThymidine | GTP + Thymidine => dTMP + GDP + H+ | cytosol | - | - | -
Uridine Kinase (ATP:Uridine) | ATP + Uridine => ADP + H+ + UMP | cytosol | 2.7.1.213, 2.7.1.48 | g.423.peg.2364 | -
cytidine kinase (dCTP:Cytidine) | Cytidine + dCTP => CMP + dCDP + H+ | cytosol | - | g.423.peg.2364 | -
cytidine kinase (dUTP:Cytidine) | Cytidine + dUTP => CMP + dUDP + H+ | cytosol | - | g.423.peg.2364 | -
cytidine kinase (dATP:Cytidine) | Cytidine + dATP => CMP + dADP + H+ | cytosol | - | g.423.peg.2364 | -
cytidine kinase (dGTP:Cytidine) | Cytidine + dGTP => CMP + dGDP + H+ | cytosol | - | g.423.peg.2364 | -
cytidine kinase (dTTP:Cytidine) | Cytidine + dTTP => CMP + dTDP + H+ | cytosol | - | g.423.peg.2364 | -
uridine kinase (GTP:Uridine) | GTP + Uridine => GDP + H+ + UMP | cytosol | 2.7.1.48 | g.423.peg.2364 | -
Urik3 | ITP(3-) + Uridine => H+ + IDP(3-) + UMP | cytosol | 2.7.1.48 | g.423.peg.2364 | -
uridine kinase (UTP:Uridine) | Uridine + UTP => H+ + UDP + UMP | cytosol | - | g.423.peg.2364 | -
uridine kinase (dCTP:Uridine) | dCTP + Uridine => dCDP + H+ + UMP | cytosol | - | g.423.peg.2364 | -
uridine kinase (dUTP:Uridine) | dUTP + Uridine => dUDP + H+ + UMP | cytosol | - | g.423.peg.2364 | -
uridine kinase (dATP:Uridine) | dATP + Uridine => dADP + H+ + UMP | cytosol | - | g.423.peg.2364 | -
uridine kinase (dGTP:Uridine) | dGTP + Uridine => dGDP + H+ + UMP | cytosol | - | g.423.peg.2364 | -
uridine kinase (dTTP:Uridine) | dTTP + Uridine => dTDP + H+ + UMP | cytosol | - | g.423.peg.2364 | -
yUMP synthetase | alpha-D-Ribose 5-phosphate + uracil <=> H2O + Pseudouridine 5-phosphate | cytosol | - | (g.423.peg.547 and g.423.peg.180) or (g.423.peg.2471 and unknown genes and g.423.peg.833 and g.423.peg.1817 and unknown gene) | -

Genes: 224308.1.peg.1551, 224308.1.peg.1124, 224308.1.peg.1125, 224308.1.peg.1553, 224308.1.peg.1554, 224308.1.peg.3722, 224308.1.peg.1555, 224308.1.peg.1556, 224308.1.peg.1552, 224308.1.peg.1557, 224308.1.peg.1558, g.423.peg.2364, g.423.peg.547, g.423.peg.180, g.423.peg.2471, g.423.peg.833, g.423.peg.1817

Subsystem: Pyrimidine synthesis